Cardiolipin Biosynthesis CL(i-12:0/i-14:0/i-16:0/21:0) (SMP0390529)

Organism: Homo sapiens
Category: Metabolite Pathway / Metabolic

Summary
Cardiolipin (CL) is an important component of the inner mitochondrial membrane where it constitutes about 20% of the total lipid composition. It is essential for the optimal function of numerous enzymes that are involved in mitochondrial energy metabolism (Wikipedia). Cardiolipin biosynthesis occurs mainly in the mitochondria, but there also exists an alternative synthesis route for CDP-diacylglycerol that takes place in the endoplasmic reticulum. This second route may supplement this pathway. All membrane-localized enzymes are coloured dark green in the image. First, dihydroxyacetone phosphate (or glycerone phosphate) from glycolysis is used by the cytosolic enzyme glycerol-3-phosphate dehydrogenase [NAD(+)] to synthesize sn-glycerol 3-phosphate. Second, the mitochondrial outer membrane enzyme glycerol-3-phosphate acyltransferase esterifies an acyl-group to the sn-1 position of sn-glycerol 3-phosphate to form 1-acyl-sn-glycerol 3-phosphate (lysophosphatidic acid or LPA). Third, the enzyme 1-acyl-sn-glycerol-3-phosphate acyltransferase converts LPA into phosphatidic acid (PA or 1,2-diacyl-sn-glycerol 3-phosphate) by esterifying an acyl-group to the sn-2 position of the glycerol backbone. PA is then transferred to the inner mitochondrial membrane to continue cardiolipin synthesis. Fourth, magnesium-dependent phosphatidate cytidylyltransferase catalyzes the conversion of PA into CDP-diacylglycerol. Fifth, CDP-diacylglycerol--glycerol-3-phosphate 3-phosphatidyltransferase synthesizes phosphatidylglycerophosphate (PGP). Sixth, phosphatidylglycerophosphatase and protein-tyrosine phosphatase dephosphorylates PGP to form phosphatidylglycerol (PG). Last, cardiolipin synthase catalyzes the synthesis of cardiolipin by transferring a phosphatidyl group from a second CDP-diacylglycerol to PG. It requires a divalent metal cation cofactor.

Proteins
Glycerol-3-phosphate dehydrogenase [NAD(+)], cytoplasmic (GPD1, P21695); 1-Acyl-sn-glycerol-3-phosphate acyltransferase epsilon (AGPAT5, Q9NUQ2); Phosphatidate cytidylyltransferase 2 (CDS2, O95674); CDP-diacylglycerol--glycerol-3-phosphate 3-phosphatidyltransferase, mitochondrial (PGS1, Q32NB8); Phosphatidylglycerophosphatase and protein-tyrosine phosphatase 1 (PTPMT1, Q8WUK0); Cardiolipin synthase (CRLS1, Q9UJA2); Glycerol-3-phosphate acyltransferase

Genes in the diagram
GPAM

Metabolites
CDP-DG(i-12:0/i-14:0); Coenzyme A; Cytidine monophosphate; Cytidine triphosphate; Dihydroxyacetone phosphate; Glycerol 3-phosphate; Hydrogen Ion; Isododecanoyl-CoA; Isotetradecanoyl-CoA; LysoPA(i-12:0/0:0); NAD; NADH; PA(i-12:0/i-14:0); PG(16:0/16:0); PGP(i-12:0/i-14:0); Phosphate; Pyrophosphate; Water

Reactions among these elements
1. Dihydroxyacetone phosphate + NADH => Glycerol 3-phosphate + NAD; catalysed by Glycerol-3-phosphate dehydrogenase [NAD(+)], cytoplasmic (GPD1)
2. Isododecanoyl-CoA + Glycerol 3-phosphate => Coenzyme A + LysoPA(i-12:0/0:0); catalysed by Glycerol-3-phosphate acyltransferase (GPAM)
3. LysoPA(i-12:0/0:0) + Isotetradecanoyl-CoA => PA(i-12:0/i-14:0) + Coenzyme A; catalysed by 1-Acyl-sn-glycerol-3-phosphate acyltransferase epsilon (AGPAT5)
4. Cytidine triphosphate + PA(i-12:0/i-14:0) => Pyrophosphate + CDP-DG(i-12:0/i-14:0); catalysed by Phosphatidate cytidylyltransferase 2 (CDS2)
5. CDP-DG(i-12:0/i-14:0) + Glycerol 3-phosphate => PGP(i-12:0/i-14:0) + Cytidine monophosphate; catalysed by CDP-diacylglycerol--glycerol-3-phosphate 3-phosphatidyltransferase, mitochondrial (PGS1)

References
PMID 16678169, PMID 21173190, PMID 22409430, PMID 16460752, PMID 24549054, PMID 7772607, PMID 14702039, PMID 17974005